One subsystem of AGORA2 Acinetobacter baumannii AB 909 02 7, a genome-scale metabolic model of Acinetobacter baumannii AB 909 02 7, version 2.01: 22 reactions and 24 genes.

1. homoserine O-trans-acetylase, EC 2.3.1.31
   Acetyl-CoA + L-homoserine ⇌ O-Acetyl-L-homoserine + CoA  (cytosol)
   Genes: 1221270.3.871.peg
   MetaNetX MNXR3046

2. O-acetylhomoserine (thiol)-lyase, EC 2.5.1.49
   O-Acetyl-L-homoserine + Hydrogen sulfide → Acetate + H+ + L-homocysteine  (cytosol)
   Genes: 1221270.3.1639.peg or 1221270.3.3599.peg
   MetaNetX MNXR30666

3. O-Acetyl-L-homoserine acetate-lyase, EC 2.5.1.49
   O-Acetyl-L-homoserine + Reduced thioredoxin + thiosulfate(2-) ⇌ Acetate + H+ + L-homocysteine + Sulfite + Oxidized thioredoxin  (cytosol)
   Genes: B766_RS0108515 or B766_RS0118525
   MetaNetX MNXR93985

4. cysteine synthase (Thiosulfate), EC 2.5.1.47
   O-Acetyl-L-serine + Reduced thioredoxin + thiosulfate(2-) ⇌ Acetate + L-cysteine + H+ + Sulfite + Oxidized thioredoxin  (cytosol)
   Genes: B766_RS0109690
   MetaNetX MNXR82091

5. Cysteine Desulfhydrase, EC 4.4.1.1
   L-cysteine + H2O → Hydrogen sulfide + Ammonium + Pyruvate  (cytosol)
   Genes: B766_RS0110820
   MetaNetX MNXR82085

6. cysteine synthase, EC 2.5.1.47
   O-Acetyl-L-serine + Hydrogen sulfide → Acetate + L-cysteine + H+  (cytosol)
   Genes: 1221270.3.1817_7.peg or 1221270.3.1866_5.peg
   MetaNetX MNXR30965

7. O-succinylhomoserine lyase (H2S), irreversible, EC 4.2.99.9
   Hydrogen sulfide + O-Succinyl-L-homoserine → H+ + L-homocysteine + Succinate  (cytosol)
   Genes: B766_RS0118525 or B766_RS0108515
   MetaNetX MNXR32404

8. Adenosylhomocysteinase, EC 3.3.1.1
   S-Adenosyl-L-homocysteine + H2O ⇌ Adenosine + L-homocysteine  (cytosol)
   Genes: B766_RS0106360
   MetaNetX MNXR578

9. Cystathionine Beta-Synthase, EC 4.2.1.22
   L-homocysteine + L-serine → L-cystathionine + H2O  (cytosol)
   Genes: 1221270.3.1817_7.peg or 1221270.3.1866_5.peg
   Rhea 10115; KEGG R01290; MetaNetX MNXR97019

10. cystathionine b-lyase, EC 4.4.1.8
   L-cystathionine + H2O → L-homocysteine + Ammonium + Pyruvate  (cytosol)
   Genes: 1221270.3.2092_18.peg
   MetaNetX MNXR93712

11. homocysteine S-methyltransferase, EC 2.1.1.10
   S-Adenosyl-L-methionine + L-homocysteine → S-Adenosyl-L-homocysteine + H+ + L-methionine  (cytosol)
   Genes: 1221270.3.2721.peg
   MetaNetX MNXR2929

12. Methyltransferase, EC 2.1.1.-
   5 Methyltetrahydropteroyltri L glutamate + S-Adenosyl-L-homocysteine + H+ ⇌ S-Adenosyl-L-methionine + Tetrahydropteroyltri L glutamate  (cytosol)
   Genes: B766_RS0116195
   MetaNetX MNXR29256

13. S-adenosylhomocysteine nucleosidase reversible, EC 3.2.2.9
   S-Adenosyl-L-homocysteine + H2O ⇌ Adenine + S-Ribosyl-L-homocysteine  (cytosol)
   Genes: B766_RS0102395 and B766_RS0102395
   MetaNetX MNXR579

14. Methionine Adenosyltransferase, EC 2.5.1.6
   ATP + H2O + L-methionine → S-Adenosyl-L-methionine + phosphate + Diphosphate  (cytosol)
   Genes: B766_RS0117785
   Rhea 21083; KEGG R00177; MetaNetX MNXR101407

15. L-methionine-S-oxide reductase, reversible, EC 1.8.4.13, 1.8.4.14
   L-Methionine Sulfoxide + Reduced thioredoxin ⇌ H2O + L-methionine + Oxidized thioredoxin  (cytosol)
   Genes: B766_RS0111410
   MetaNetX MNXR83306

16. Homocysteine Methyltransferase, EC 2.1.1.10
   L-homocysteine + S-Methyl-L-methionine → H+ + 2 L-methionine  (cytosol)
   Genes: B766_RS0114045
   MetaNetX MNXR2930

17. Methionine Synthase, EC 2.1.1.13
   5-Methyltetrahydrofolate + L-homocysteine → H+ + L-methionine + 5,6,7,8-Tetrahydrofolate  (cytosol)
   Genes: 1221270.3.2770.peg
   Rhea 11175; KEGG R00946; MetaNetX MNXR101481

18. 5 methyltetrahydropteroyltriglutamate homocysteine S methyltransferase, EC 2.1.1.14
   5 Methyltetrahydropteroyltri L glutamate + L-homocysteine → L-methionine + Tetrahydropteroyltri L glutamate  (cytosol)
   Genes: 1221270.3.3146_18.peg
   MetaNetX MNXR7613

19. RE3009C
   Phosphoadenosine phosphosulfate + Reduced thioredoxin → 2 H+ + adenosine 3,5-bismonophosphate(4-) + Sulfite + Oxidized thioredoxin  (cytosol)
   Genes: B766_RS0104795 and B766_RS0104795
   MetaNetX MNXR83571

20. Serine acetyltransferase (EC 2.3.1.30)
   Acetyl-CoA + L-serine → O-Acetyl-L-serine + CoA  (cytosol)
   Genes: 1221270.3.653_1.peg or 1221270.3.707_1.peg
   MetaNetX MNXR4808

21. 2-keto-4-methylthiobutyrate transamination, EC 2.6.1.5, 2.6.1.57
   2-keto-4-methylthiobutyrate + L-glutamate → 2-Oxoglutarate + L-methionine  (cytosol)
   Genes: B766_RS0102015
   KEGG R07396; MetaNetX MNXR95923

22. L-Serine Ammonia-Lyase Ec:4.3.1.17
   L-serine → Ammonium + Pyruvate  (cytosol)
   Genes: B766_RS0105640 and B766_RS0105640
   MetaNetX MNXR84190

Subsystem: Methionine and cysteine metabolism